Cardiolipin Biosynthesis CL(18:4(6Z,9Z,12Z,15Z)/14:0/20:3(11Z,14Z,17Z)/18:4(6Z,9Z,12Z,15Z)) (SMP0218969)

Organism: Homo sapiens
Category: Metabolic

Summary:
Cardiolipin (CL) is an important component of the inner mitochondrial membrane where it constitutes about 20% of the total lipid composition. It is essential for the optimal function of numerous enzymes that are involved in mitochondrial energy metabolism (Wikipedia). Cardiolipin biosynthesis occurs mainly in the mitochondria, but there also exists an alternative synthesis route for CDP-diacylglycerol that takes place in the endoplasmic reticulum. This second route may supplement this pathway. All membrane-localized enzymes are coloured dark green in the image. First, dihydroxyacetone phosphate (or glycerone phosphate) from glycolysis is used by the cytosolic enzyme glycerol-3-phosphate dehydrogenase [NAD(+)] to synthesize sn-glycerol 3-phosphate. Second, the mitochondrial outer membrane enzyme glycerol-3-phosphate acyltransferase esterifies an acyl-group to the sn-1 position of sn-glycerol 3-phosphate to form 1-acyl-sn-glycerol 3-phosphate (lysophosphatidic acid or LPA). Third, the enzyme 1-acyl-sn-glycerol-3-phosphate acyltransferase converts LPA into phosphatidic acid (PA or 1,2-diacyl-sn-glycerol 3-phosphate) by esterifying an acyl-group to the sn-2 position of the glycerol backbone. PA is then transferred to the inner mitochondrial membrane to continue cardiolipin synthesis. Fourth, magnesium-dependent phosphatidate cytidylyltransferase catalyzes the conversion of PA into CDP-diacylglycerol. Fifth, CDP-diacylglycerol--glycerol-3-phosphate 3-phosphatidyltransferase synthesizes phosphatidylglycerophosphate (PGP). Sixth, phosphatidylglycerophosphatase and protein-tyrosine phosphatase dephosphorylates PGP to form phosphatidylglycerol (PG). Last, cardiolipin synthase catalyzes the synthesis of cardiolipin by transferring a phosphatidyl group from a second CDP-diacylglycerol to PG. It requires a divalent metal cation cofactor.

Reactions among these elements:
1. Dihydroxyacetone phosphate + NADH => Glycerol 3-phosphate + NAD; catalysed by Glycerol-3-phosphate dehydrogenase [NAD(+)], cytoplasmic (GPD1)
2. Stearidonoyl-CoA + Glycerol 3-phosphate => Coenzyme A + LysoPA(18:4(6Z,9Z,12Z,15Z)/0:0); catalysed by Glycerol-3-phosphate acyltransferase (GPAM)

Proteins:
Glycerol-3-phosphate dehydrogenase [NAD(+)], cytoplasmic (GPD1, P21695); 1-Acyl-sn-glycerol-3-phosphate acyltransferase epsilon (AGPAT5, Q9NUQ2); Phosphatidate cytidylyltransferase 2 (CDS2, O95674); CDP-diacylglycerol--glycerol-3-phosphate 3-phosphatidyltransferase, mitochondrial (PGS1, Q32NB8); Phosphatidylglycerophosphatase and protein-tyrosine phosphatase 1 (PTPMT1, Q8WUK0); Cardiolipin synthase (CRLS1, Q9UJA2); Glycerol-3-phosphate acyltransferase

Genes in the diagram:
GPAM

Metabolites:
Coenzyme A; Cytidine monophosphate; Cytidine triphosphate; Dihydroxyacetone phosphate; Glycerol 3-phosphate; Hydrogen Ion; LysoPA(18:4(6Z,9Z,12Z,15Z)/0:0); NAD; NADH; PA(18:4(6Z,9Z,12Z,15Z)/14:0); PG(16:0/16:0); Phosphate; Pyrophosphate; Stearidonoyl-CoA; Tetradecanoyl-CoA ; Water

References:
PMID 16678169, PMID 21173190, PMID 22409430, PMID 18238778, PMID 24549054, PMID 7772607, PMID 14702039, PMID 17974005